Path2Models BMID000000142737: Aminoacyl-tRNA biosynthesis
Organism: Corynebacterium pseudotuberculosis 1/06-A
21 reactions and 24 genes.
The model assigns no subsystems; reactions are grouped by the KEGG pathway of their KEGG reaction, so a group may be only a fragment of its pathway. Arrows are two-way because the pipeline did not curate directions.

- (6S)-5,6,7,8-tetrahydrofolate + N-formylmethionyl-tRNA(fMet) ⇌ 10-formyltetrahydrofolate(2-) + Met-tRNA(Met) in the intracellular. 10-Formyltetrahydrofolate:L-methionyl-tRNA N-formyltransferase (EC 2.1.2.9), encoded by Cp106_1101.
- H(+) + diphosphate(3-) + AMP + Met-tRNA(Met) ⇌ ATP + L-methionine zwitterion + tRNA(Met) in the intracellular. L-Methionine:tRNAMet ligase (AMP-forming) (EC 6.1.1.10), encoded by Cp106_0665.
- H(+) + ATP + L-cysteine zwitterion + tRNA(Cys) ⇌ diphosphate(3-) + AMP + L-cysteinyl-tRNA(Cys) in the intracellular. L-Cysteine:tRNA(Cys) ligase (AMP-forming) (EC 6.1.1.16), encoded by Cp106_1715.
- ATP + L-glutamate + tRNA(Glu) ⇌ diphosphate(3-) + AMP + L-glutamyl-tRNA(Glu) in the intracellular. L-glutamate:tRNA(Glu) ligase (AMP-forming) (EC 6.1.1.17, 6.1.1.24), encoded by Cp106_0138 or Cp106_0888.
- H2O + ATP + L-glutamine zwitterion + L-glutamyl-tRNA(Glu) ⇌ 2 H(+) + ADP + L-glutamate + Gln-tRNA(Gln) + phosphate in the intracellular. Glu-tRNA(Gln):L-glutamine amido-ligase(ADP-forming) (EC 6.3.5.7), encoded by Cp106_0855 or Cp106_0856 or Cp106_0865.
- H2O + ATP + L-glutamine zwitterion + L-aspartyl-tRNA(Asn) ⇌ 2 H(+) + ADP + L-glutamate + Asn-tRNA(Asn) + phosphate in the intracellular. Asp-tRNA(Asn):L-glutamine amido-ligase (ADP-forming) (EC 6.3.5.6), encoded by Cp106_0855 or Cp106_0856 or Cp106_0865.
- H(+) + diphosphate(3-) + AMP + L-isoleucyl-tRNA(Ile) ⇌ L-isoleucine zwitterion + ATP + tRNA(Ile) in the intracellular. L-Isoleucine:tRNA(Ile) ligase (AMP-forming) (EC 6.1.1.5), encoded by Cp106_1364.
- H(+) + diphosphate(3-) + AMP + L-histidyl-tRNA(His) ⇌ L-histidine zwitterion + ATP + tRNA(His) in the intracellular. L-Histidine:tRNA(His) ligase (AMP-forming) (EC 6.1.1.21), encoded by Cp106_1144.
- H(+) + diphosphate(3-) + AMP + L-phenylalanyl-tRNA(Phe) ⇌ ATP + tRNA(Phe) + L-phenylalanine in the intracellular. L-Phenylalanine:tRNA(Ala) ligase (AMP-forming) (EC 6.1.1.20), encoded by Cp106_0932 or Cp106_0933.
- 2 H(+) + diphosphate(3-) + AMP + Arg-tRNA(Arg) ⇌ ATP + L-argininium(1+) + tRNA(Arg) in the intracellular. L-Arginine:tRNA(Arg) ligase (AMP-forming) (EC 6.1.1.19), encoded by Cp106_0814.
- H(+) + diphosphate(3-) + AMP + glycyl-tRNA(Gly) ⇌ glycine + ATP + tRNA(Gly) in the intracellular. glycine:tRNA(Gly) ligase (AMP-forming) (EC 6.1.1.14), encoded by Cp106_1478.
- ATP + L-aspartate(1-) + tRNA(Asp) ⇌ diphosphate(3-) + AMP + L-aspartyl-tRNA(Asn) in the intracellular. L-Aspartate:tRNA(Asp) ligase (AMP-forming) (EC 6.1.1.12, 6.1.1.23), encoded by Cp106_1133.
- H(+) + diphosphate(3-) + AMP + L-seryl-tRNA(Ser) ⇌ ATP + L-serine + tRNA(Ser) in the intracellular. L-Serine:tRNA(Ser) ligase (AMP-forming) (EC 6.1.1.11), encoded by Cp106_1931.
- H(+) + ATP + L-serine + tRNA(Sec) ⇌ diphosphate(3-) + AMP + L-seryl-tRNA(Sec) in the intracellular. L-serine:tRNASec ligase (AMP-forming) (EC 6.1.1.11), encoded by Cp106_1931.
- H(+) + diphosphate(3-) + AMP + L-valyl-tRNA(Val) ⇌ L-valine zwitterion + ATP + tRNA(Val) in the intracellular. L-Valine:tRNAVal ligase (AMP-forming) (EC 6.1.1.9), encoded by Cp106_1554.
- H(+) + diphosphate(3-) + AMP + Ala-tRNA(Ala) ⇌ ATP + L-alanine zwitterion + tRNA(Ala) in the intracellular. L-Alanine:tRNA(Ala) ligase (AMP-forming) (EC 6.1.1.7), encoded by Cp106_1130.
- H(+) + ATP + L-lysinium(1+) + MNXM95609 ⇌ diphosphate(3-) + AMP + L-lysyl-tRNA(Lys) in the intracellular. L-Lysine:tRNALys ligase (AMP-forming) (EC 6.1.1.6), encoded by Cp106_1736 or Cp106_1883.
- H(+) + diphosphate(3-) + AMP + Leu-tRNA(Leu) ⇌ L-leucine zwitterion + ATP + tRNA(Leu) in the intracellular. L-Leucine:tRNA(Leu) ligase (AMP-forming) (EC 6.1.1.4), encoded by Cp106_2005.
- H(+) + diphosphate(3-) + AMP + L-threonyl-tRNA(Thr) ⇌ L-threonine zwitterion + ATP + tRNA(Thr) in the intracellular. L-Threonine:tRNA(Thr) ligase (AMP-forming) (EC 6.1.1.3), encoded by Cp106_1168.
- H(+) + diphosphate(3-) + AMP + L-tryptophyl-tRNA(Trp) ⇌ ATP + tRNA(Trp) + L-tryptophan zwitterion in the intracellular. L-Tryptophan -tRNA(Trp) ligase (AMP-forming) (EC 6.1.1.2), encoded by Cp106_0452.
- H(+) + diphosphate(3-) + AMP + L-tyrosyl-tRNA(Tyr) ⇌ ATP + L-tyrosine zwitterion + tRNA(Tyr) in the intracellular. L-Tyrosine:tRNA(Tyr) ligase (AMP-forming) (EC 6.1.1.1), encoded by Cp106_0943.

Genes: Cp106_1101, Cp106_0138, Cp106_0888, Cp106_1364, Cp106_1144, Cp106_0932, Cp106_0933, Cp106_0814, Cp106_1715, Cp106_1478, Cp106_1133, Cp106_1931, Cp106_0665, Cp106_1554, Cp106_1130, Cp106_1736, Cp106_1883, Cp106_2005, Cp106_1168, Cp106_0452, Cp106_0943, Cp106_0855, Cp106_0856, Cp106_0865